iRC1080_updated (Total-RD/BioModTool): Transport, eyespot
Organism: an organism or community that the file does not name
12 reactions.

reaction | equation | compartment | EC | gene rule | PMID
acetyl-CoA transport (eyespot) | Acetyl-CoA [chloroplast] <=> Acetyl-CoA [eyespot] | several | - | - | -
acetate transport, eyespot | Acetate [chloroplast] <=> Acetate [eyespot] | several | - | - | -
CoA transport (eyespot) | CoA [chloroplast] <=> CoA [eyespot] | several | - | - | -
water transport, eyespot | H2O [chloroplast] <=> H2O [eyespot] | several | - | - | -
Hexadecanoate (n-C16:0) transport, eyespot | Hexadecanoate (n-C16:0) [chloroplast] <=> Hexadecanoate (n-C16:0) [eyespot] | several | - | - | -
hydrogen transport, eyespot | H+ [chloroplast] <=> H+ [eyespot] | several | - | - | -
nadh transport, eyespot | NADH [chloroplast] <=> NADH [eyespot] | several | - | - | -
nadph transport, eyespot | NADPH [chloroplast] <=> NADPH [eyespot] | several | - | - | -
nadp transport, eyespot | NADP+ [chloroplast] <=> NADP+ [eyespot] | several | - | - | -
nad transport, eyespot | NAD+ [chloroplast] <=> NAD+ [eyespot] | several | - | - | -
palmitoyl-CoA transport (eyespot) | Palmitoyl-CoA (n-C16:0CoA) [chloroplast] <=> Palmitoyl-CoA (n-C16:0CoA) [eyespot] | several | - | - | -
retinal transport (eyespot) | all-trans-Retinal [chloroplast] <=> all-trans-Retinal [eyespot] | several | - | - | -